Mannan Metabolism in an organism or community that the file does not name
Subsystem of A3R04 (sirno/niche_expansion_data), a genome-scale metabolic model of an organism or community that the file does not name. It holds 9 reactions and 3 genes.
The model file names no subsystems; reactions are grouped by the subsystem or pathway that their identifiers have in BiGG, VMH, KEGG or MetaCyc, so a group may be only a fragment of its pathway.

1. Hydrolysis of galactomannan (extracellular) (GALMAN600a_e)
   149 H2O + Galactomannan (n=600 repeat units mannose, alpha-1,4 man) => 150 Galactomannan(n=4 repeat units mannose, alpha-1,4 man)  (extracellular space)
   Genes: SEED_fig_6666666_289163_peg_3837

2. Hydrolysis of galactomannan (extracellular) (GALMAN600b_e)
   99 H2O + Galactomannan (n=600 repeat units mannose, alpha-1,4 man) => 100 Galactomannan(n=6 repeat units mannose, alpha-1,4 man)  (extracellular space)
   Genes: SEED_fig_6666666_289163_peg_3837

3. Hydrolysis of galactomannan (extracellular) (GALMAN600c_e)
   124 H2O + Galactomannan (n=600 repeat units mannose, alpha-1,4 man) => 75 Galactomannan(n=4 repeat units mannose, alpha-1,4 man) + 50 Galactomannan(n=6 repeat units mannose, alpha-1,4 man)  (extracellular space)
   Genes: SEED_fig_6666666_289163_peg_3837

4. Hydrolysis of glucomannan (extracellular) (GLCMAN600a_e)
   149 H2O + Glucomannan (n=600 repeat units, glc beta-1,4 man) => 150 Glucomannan (n=4 repeat units, glc beta-1,4 man)  (extracellular space)
   Genes: SEED_fig_6666666_289163_peg_2452 and SEED_fig_6666666_289163_peg_3837

5. Hydrolysis of glucomannan (extracellular) (GLCMAN600b_e)
   99 H2O + Glucomannan (n=600 repeat units, glc beta-1,4 man) => 100 Glucomannan (n=6 repeat units, glc beta-1,4 man)  (extracellular space)
   Genes: SEED_fig_6666666_289163_peg_2452 and SEED_fig_6666666_289163_peg_3837

6. Hydrolysis of glucomannan (extracellular) (GLCMAN600c_e)
   124 H2O + Glucomannan (n=600 repeat units, glc beta-1,4 man) => 75 Glucomannan (n=4 repeat units, glc beta-1,4 man) + 50 Glucomannan (n=6 repeat units, glc beta-1,4 man)  (extracellular space)
   Genes: SEED_fig_6666666_289163_peg_2452 and SEED_fig_6666666_289163_peg_3837

7. Mannase (MANA3)
   H2O + Mannotetraose => D-Mannose + Mannotriose (beta-1,4)  (cytosol)
   Genes: SEED_fig_6666666_289163_peg_2039

8. Mannase (MANA2)
   H2O + Mannotriose (beta-1,4) => D-Mannose + Mannobiose (beta-1,4)  (cytosol)
   Genes: SEED_fig_6666666_289163_peg_2039

9. Mannase (MANA1)
   H2O + Mannobiose (beta-1,4) => 2 D-Mannose  (cytosol)
   Genes: SEED_fig_6666666_289163_peg_2039